AGORA 1.03 Anaerococcus prevotii DSM 20548: Pentose phosphate pathway
Organism: Anaerococcus prevotii DSM 20548
15 reactions and 13 genes.

1. Deoxyribokinase (DRBK), EC 2.7.1.15
   ATP + 2-deoxy-D-ribose => 2-deoxy-D-ribose 5-phosphate(2-) + ADP + H+  (cytosol)
   Genes: g.2043.peg.376

2. 2-Deoxy-D-ribose-5-phosphate acetaldehyde-lyase (DRPAr)
   2-deoxy-D-ribose 5-phosphate(2-) <=> acetaldehyde + Glyceraldehyde 3-phosphate  (cytosol)
   Genes: g.2043.peg.328 or g.2043.peg.280

3. 2-dehydro-3-deoxy-D-gluconate-6-phosphate (EDA_R)
   2-Dehydro-3-deoxy-D-gluconate 6-phosphate <=> Glyceraldehyde 3-phosphate + pyruvate  (cytosol)
   Genes: 525919.4.peg.1287

4. Transaldolase (TALA), EC 2.2.1.2
   Glyceraldehyde 3-phosphate + Sedoheptulose 7-phosphate <=> D-Erythrose 4-phosphate + D-Fructose 6-phosphate  (cytosol)
   Genes: 525919.4.peg.1304

5. Sedoheptulose 1,7-bisphosphate D-glyceraldehyde-3-phosphate-lyase (FBA3), EC 4.1.2, 4.1.2.13
   Sedoheptulose 1,7-bisphosphate <=> Dihydroxyacetone phosphate + D-Erythrose 4-phosphate  (cytosol)
   Genes: g.2043.peg.1207

6. Transketolase (TKT2), EC 2.2.1.1
   D-Erythrose 4-phosphate + D-xylulose 5-phosphate(2-) <=> D-Fructose 6-phosphate + Glyceraldehyde 3-phosphate  (cytosol)
   Genes: 525919.4.peg.1303

7. Transketolase (TKT1), EC 2.2.1.1
   alpha-D-Ribose 5-phosphate + D-xylulose 5-phosphate(2-) <=> Glyceraldehyde 3-phosphate + Sedoheptulose 7-phosphate  (cytosol)
   Genes: 525919.4.peg.1303

8. ATPSedoheptulose 7-phosphate 1-phosphotransferase (PFK_3), EC 2.7.1, 2.7.1.11
   ATP + Sedoheptulose 7-phosphate => ADP + H+ + Sedoheptulose 1,7-bisphosphate  (cytosol)
   Genes: g.2043.peg.1389

9. 2-Deoxy-D-Ribose 1-Phosphate 1, 5-Phosphomutase Ec:5.4.2.7 (r0570)
   2-Deoxy-D-ribose 1-phosphate <=> 2-deoxy-D-ribose 5-phosphate(2-)  (cytosol)
   Genes: g.2043.peg.46

10. Phosphopentomutase (PPM), EC 5.4.2, 5.4.2.2, 5.4.2.7
   alpha-D-Ribose 1-phosphate <=> alpha-D-Ribose 5-phosphate  (cytosol)
   Genes: g.2043.peg.46

11. Phosphoribosylpyrophosphate Synthetase (PRPPS), EC 2.7.6.1
   ATP + alpha-D-Ribose 5-phosphate <=> AMP + H+ + 5-Phospho-alpha-D-ribose 1-diphosphate  (cytosol)
   Genes: g.2043.peg.881

12. Ribose-5-Phosphate Isomerase (RPI), EC 5.3.1.6
   alpha-D-Ribose 5-phosphate <=> D-ribulose 5-phosphate(2-)  (cytosol)
   Genes: 525919.4.peg.911

13. Ribulose 5-Phosphate 3-Epimerase (RPE), EC 5.1.3.1
   D-ribulose 5-phosphate(2-) <=> D-xylulose 5-phosphate(2-)  (cytosol)
   Genes: g.2043.peg.1099

14. Ribokinase (RBK), EC 2.7.1.15
   ATP + D-ribose => ADP + H+ + alpha-D-Ribose 5-phosphate  (cytosol)
   Genes: g.2043.peg.376

15. D-Ribulokinase (RBK_D)
   ATP + D-ribulose => ADP + H+ + D-ribulose 5-phosphate(2-)  (cytosol)
   Genes: g.2043.peg.80